Path2Models BMID000000142354: Xylene degradation
Organism: Bacillus thuringiensis Bt407
2 reactions and 2 genes.
The model assigns no subsystems; reactions are grouped by the KEGG pathway of their KEGG reaction, so a group may be only a fragment of its pathway. Arrows are two-way because the pipeline did not curate directions.

1. acetaldehyde:NAD+ oxidoreductase (CoA-acetylating) (MNXR353_i), EC 1.2.1.10
   H(+) + NADH(2-) + acetyl-CoA(4-) <-> CoA + acetaldehyde + NAD(+)  (intracellular)
   Genes: BTB_c45110

2. 2-Hydroxy-5-methyl-cis,cis-muconate 2-Oxo-5-methyl-cis-muconate isomerase (MNXR30526_i), EC 5.3.2.-
   2-Hydroxy-5-methyl-cis,cis-muconate <-> 5-methyl-2-oxo-3-hexene-1,6-dioate  (intracellular)
   Genes: BTB_c55780

Genes: BTB_c45110, BTB_c55780